SRR9220547.asm1 (Gibbons-Lab/2021_microbiome_course_data): Lysine metabolism
Organism: an organism or community that the file does not name
7 reactions and 3 genes.
The model file names no subsystems; reactions are grouped by the subsystem or pathway that their identifiers have in BiGG, VMH, KEGG or MetaCyc, so a group may be only a fragment of its pathway.

- L 2 Aminoadipate 6 semialdehyde + H2O + NAD+ → L 2 Aminoadipate + 2 H+ + NADH in the cytosol. L-aminoadipate-semialdehyde dehydrogenase (NADH) (EC 1.2.1.31), no gene assigned.
- 2 Oxoadipate + L-Glutamate ⇌ L 2 Aminoadipate + 2-Oxoglutarate in the cytosol. 2 aminoadipate transaminase (EC 2.6.1.39), encoded by k141_775_96.
- 5-Aminopentanoate + 2-Oxoglutarate ⇌ L-Glutamate + 5-Oxopentanoate in the cytosol. 5-aminopentanoate:2-oxoglutarate aminotransferase (EC 2.6.1.48), no gene assigned.
- H2O + NAD+ + 5-Oxopentanoate ⇌ Glutarate + 2 H+ + NADH in the cytosol. Glutarate-semialdehyde:NAD+ oxidoreductase (EC 1.2.1.20), encoded by k141_779_20.
- ATP + CoA + Glutarate → ADP + Glutaryl-CoA mitochondria + Phosphate in the cytosol. Glutaryl-CoA synthetase (EC 6.2.1.6), no gene assigned.
- S-Glutaryldihydrolipoamide + CoA ⇌ Dihydrolipoamide + Glutaryl-CoA mitochondria in the cytosol. Glutaryl CoAdihydrolipoamide S succinyltransferase (EC 2.3.1.61), encoded by k141_775_54.
- 2 Oxoadipate + H+ + Lipoamide → S-Glutaryldihydrolipoamide + CO2 in the cytosol. 2 Oxoadipatelipoamde 2 oxidoreductase decarboxylating and acceptor succinylating (EC 1.2.4.2), encoded by k141_775_54.

Genes: k141_775_96, k141_775_54, k141_779_20